A KEGG organism pathway
Organism: Tenacibaculum tangerinum (Prokaryotes > Bacteria > Bacteroidota > Tenacibaculum)
Derived from the reference map by orthology, which does not show that the pathway is active here.
Only part of this genome's gene assignments is listed here. (part 1 of 2)

## Reaction sequence 1
Step 1: 5-Phospho-alpha-D-ribose 1-diphosphate <=> 1-(5-Phospho-D-ribosyl)-ATP. 1-(5-Phospho-D-ribosyl)-ATP + Diphosphate <=> ATP + 5-Phospho-alpha-D-ribose 1-diphosphate (R01071, EC 2.4.2.17). Catalysed by ATP phosphoribosyltransferase: hisG (P8625_02825).
Step 2: 1-(5-Phospho-D-ribosyl)-ATP <=> Phosphoribosyl-AMP. 1-(5-Phospho-D-ribosyl)-ATP + H2O <=> Phosphoribosyl-AMP + Diphosphate (R04035, EC 3.6.1.31). Catalysed by phosphoribosyl-AMP cyclohydrolase / phosphoribosyl-ATP pyrophosphohydrolase: hisIE (P8625_02860).
Step 3: Phosphoribosyl-AMP <=> 5-(5-Phospho-D-ribosylaminoformimino)-1-(5-phosphoribosyl)-imidazole-4-carboxamide. Phosphoribosyl-AMP + H2O <=> 5-(5-Phospho-D-ribosylaminoformimino)-1-(5-phosphoribosyl)-imidazole-4-carboxamide (R04037, EC 3.5.4.19). Catalysed by phosphoribosyl-AMP cyclohydrolase / phosphoribosyl-ATP pyrophosphohydrolase: hisIE.
Step 4: 5-(5-Phospho-D-ribosylaminoformimino)-1-(5-phosphoribosyl)-imidazole-4-carboxamide <=> N-(5'-Phospho-D-1'-ribulosylformimino)-5-amino-1-(5''-phospho-D-ribosyl)-4-imidazolecarboxamide (R04640, EC 5.3.1.16). Catalysed by phosphoribosylformimino-5-aminoimidazole carboxamide ribotide isomerase: hisA (P8625_02850).
Step 5: N-(5'-Phospho-D-1'-ribulosylformimino)-5-amino-1-(5''-phospho-D-ribosyl)-4-imidazolecarboxamide <=> D-erythro-1-(Imidazol-4-yl)glycerol 3-phosphate. N-(5'-Phospho-D-1'-ribulosylformimino)-5-amino-1-(5''-phospho-D-ribosyl)-4-imidazolecarboxamide + L-Glutamine <=> D-erythro-1-(Imidazol-4-yl)glycerol 3-phosphate + 1-(5'-Phosphoribosyl)-5-amino-4-imidazolecarboxamide + L-Glutamate (R04558, EC 4.3.2.10). Catalysed by imidazole glycerol-phosphate synthase subunit HisF: hisF (P8625_02855); imidazole glycerol-phosphate synthase subunit HisH: hisH (P8625_02845).
Step 6: D-erythro-1-(Imidazol-4-yl)glycerol 3-phosphate <=> 3-(Imidazol-4-yl)-2-oxopropyl phosphate. D-erythro-1-(Imidazol-4-yl)glycerol 3-phosphate <=> 3-(Imidazol-4-yl)-2-oxopropyl phosphate + H2O (R03457, EC 4.2.1.19). Catalysed by imidazoleglycerol-phosphate dehydratase / histidinol-phosphatase: hisB (P8625_02840).
Step 7: 3-(Imidazol-4-yl)-2-oxopropyl phosphate <=> L-Histidinol phosphate. L-Histidinol phosphate + 2-Oxoglutarate <=> 3-(Imidazol-4-yl)-2-oxopropyl phosphate + L-Glutamate (R03243, EC 2.6.1.9). Catalysed by histidinol-phosphate aminotransferase: hisC (P8625_02835).
Step 8: L-Histidinol phosphate <=> L-Histidinol. L-Histidinol phosphate + H2O <=> L-Histidinol + Orthophosphate (R03013, EC 3.1.3.15). Catalysed by imidazoleglycerol-phosphate dehydratase / histidinol-phosphatase: hisB.
Step 9: L-Histidinol <=> L-Histidinal. L-Histidinol + NAD+ <=> L-Histidinal + NADH + H+ (R03012, EC 1.1.1.23). Catalysed by histidinol dehydrogenase: hisD (P8625_02830).
Step 10: L-Histidinal <=> L-Histidine. L-Histidinal + H2O + NAD+ <=> L-Histidine + NADH + H+ (R01163, EC 1.1.1.23). Catalysed by histidinol dehydrogenase: hisD.

## Reaction sequence 2 (genes listed for only part of it)
Step 1: L-Glutamate <=> L-Glutamyl-tRNA(Glu). tRNA(Glu) + L-Glutamate + ATP <=> L-Glutamyl-tRNA(Glu) + Diphosphate + AMP (R05578, EC 6.1.1.17). Catalysed by glutamyl-tRNA synthetase: gltX (P8625_10515).
Step 2: L-Glutamyl-tRNA(Glu) <=> (S)-4-Amino-5-oxopentanoate. L-Glutamyl-tRNA(Glu) + NADPH + H+ <=> (S)-4-Amino-5-oxopentanoate + tRNA(Glu) + NADP+ (R04109, EC 1.2.1.70). Catalysed by glutamyl-tRNA reductase: hemA (P8625_04495).
Step 3: (S)-4-Amino-5-oxopentanoate <=> 5-Aminolevulinate. 5-Aminolevulinate <=> (S)-4-Amino-5-oxopentanoate (R02272, EC 5.4.3.8). Catalysed by glutamate-1-semialdehyde 2,1-aminomutase: hemL (P8625_04470).
Step 4: 5-Aminolevulinate <=> Porphobilinogen. 2 5-Aminolevulinate <=> Porphobilinogen + 2 H2O (R00036, EC 4.2.1.24). Catalysed by porphobilinogen synthase: hemB (P8625_04475).
Step 5: Porphobilinogen <=> Hydroxymethylbilane. 4 Porphobilinogen + H2O <=> Hydroxymethylbilane + 4 Ammonia (R00084, EC 2.5.1.61). Catalysed by hydroxymethylbilane synthase: hemC (P8625_04490).
Step 6: Hydroxymethylbilane <=> Uroporphyrinogen III. Hydroxymethylbilane <=> Uroporphyrinogen III + H2O (R03165, EC 4.2.1.75). Catalysed by uroporphyrinogen-III synthase: P8625_12330.
Step 7: Uroporphyrinogen III <=> Coproporphyrinogen III. Uroporphyrinogen III <=> Coproporphyrinogen III + 4 CO2 (R03197, EC 4.1.1.37). Catalysed by uroporphyrinogen decarboxylase: hemE (P8625_04460).
Step 8: Coproporphyrinogen III <=> Protoporphyrinogen IX. Coproporphyrinogen III + Oxygen <=> Protoporphyrinogen IX + 2 CO2 + 2 H2O (R03220, EC 1.3.3.3). Catalysed by coproporphyrinogen III oxidase: hemF (P8625_04445). Alternatively: Coproporphyrinogen III + 2 S-Adenosyl-L-methionine <=> Protoporphyrinogen IX + 2 CO2 + 2 L-Methionine + 2 5'-Deoxyadenosine (R06895, EC 1.3.98.3). Catalysed by oxygen-independent coproporphyrinogen III oxidase: hemN (P8625_06645).
Step 9: Protoporphyrinogen IX => Protoporphyrin. Reaction R03222 or R09489 or R12605.
Step 10: Protoporphyrin <=> Heme. Protoporphyrin + Fe2+ <=> Heme + 2 H+ (R00310, EC 4.98.1.1). Catalysed by protoporphyrin/coproporphyrin ferrochelatase: hemH (P8625_04510).

## Reaction sequence 3
Step 1: L-Aspartate <=> 4-Phospho-L-aspartate. ATP + L-Aspartate <=> ADP + 4-Phospho-L-aspartate (R00480, EC 2.7.2.4). Catalysed by aspartate kinase: P8625_12115; bifunctional aspartokinase / homoserine dehydrogenase 1: thrA (P8625_03495), thrA (P8625_05715).
Step 2: 4-Phospho-L-aspartate <=> L-Aspartate 4-semialdehyde. L-Aspartate 4-semialdehyde + Orthophosphate + NADP+ <=> 4-Phospho-L-aspartate + NADPH + H+ (R02291, EC 1.2.1.11). Catalysed by aspartate-semialdehyde dehydrogenase: P8625_10555.
Step 3: L-Aspartate 4-semialdehyde <=> (2S,4S)-4-Hydroxy-2,3,4,5-tetrahydrodipicolinate. L-Aspartate 4-semialdehyde + Pyruvate <=> (2S,4S)-4-Hydroxy-2,3,4,5-tetrahydrodipicolinate + H2O (R10147, EC 4.3.3.7). Catalysed by 4-hydroxy-tetrahydrodipicolinate synthase: dapA (P8625_01155).
Step 4: (2S,4S)-4-Hydroxy-2,3,4,5-tetrahydrodipicolinate <=> 2,3,4,5-Tetrahydrodipicolinate. 2,3,4,5-Tetrahydrodipicolinate + NAD+ + H2O <=> (2S,4S)-4-Hydroxy-2,3,4,5-tetrahydrodipicolinate + NADH + H+ (R04198, EC 1.17.1.8). Catalysed by 4-hydroxy-tetrahydrodipicolinate reductase: dapB (P8625_16085). Alternatively: 2,3,4,5-Tetrahydrodipicolinate + NADP+ + H2O <=> (2S,4S)-4-Hydroxy-2,3,4,5-tetrahydrodipicolinate + NADPH + H+ (R04199, EC 1.17.1.8). Catalysed by 4-hydroxy-tetrahydrodipicolinate reductase: dapB.
Step 5: 2,3,4,5-Tetrahydrodipicolinate <=> LL-2,6-Diaminoheptanedioate. LL-2,6-Diaminoheptanedioate + 2-Oxoglutarate <=> 2,3,4,5-Tetrahydrodipicolinate + L-Glutamate + H2O (R07613, EC 2.6.1.83). Catalysed by LL-diaminopimelate aminotransferase: P8625_13035.
Step 6: LL-2,6-Diaminoheptanedioate <=> meso-2,6-Diaminoheptanedioate (R02735, EC 5.1.1.7). Catalysed by diaminopimelate epimerase: dapF (P8625_01095).
Step 7: meso-2,6-Diaminoheptanedioate <=> L-Lysine. meso-2,6-Diaminoheptanedioate <=> L-Lysine + CO2 (R00451, EC 4.1.1.20). Catalysed by diaminopimelate decarboxylase: lysA (P8625_02285).

## Reaction sequence 4
Step 1: Chorismate <=> Anthranilate. Chorismate + Ammonia <=> Anthranilate + Pyruvate + H2O (R00985, EC 4.1.3.27). Catalysed by anthranilate synthase component I: P8625_14660; anthranilate synthase component II: P8625_14655. Alternatively: Chorismate + L-Glutamine <=> Anthranilate + Pyruvate + L-Glutamate (R00986, EC 4.1.3.27). Catalysed by anthranilate synthase component I: P8625_14660; anthranilate synthase component II: P8625_14655.
Step 2: Anthranilate <=> N-(5-Phospho-D-ribosyl)anthranilate. N-(5-Phospho-D-ribosyl)anthranilate + Diphosphate <=> Anthranilate + 5-Phospho-alpha-D-ribose 1-diphosphate (R01073, EC 2.4.2.18). Catalysed by anthranilate phosphoribosyltransferase: trpD (P8625_14650).
Step 3: N-(5-Phospho-D-ribosyl)anthranilate <=> 1-(2-Carboxyphenylamino)-1-deoxy-D-ribulose 5-phosphate (R03509, EC 5.3.1.24). Catalysed by phosphoribosylanthranilate isomerase: P8625_14640.
Step 4: 1-(2-Carboxyphenylamino)-1-deoxy-D-ribulose 5-phosphate <=> Indoleglycerol phosphate. 1-(2-Carboxyphenylamino)-1-deoxy-D-ribulose 5-phosphate <=> Indoleglycerol phosphate + CO2 + H2O (R03508, EC 4.1.1.48). Catalysed by indole-3-glycerol phosphate synthase: trpC (P8625_14645).
Step 5: Indoleglycerol phosphate <=> L-Tryptophan. L-Serine + Indoleglycerol phosphate <=> L-Tryptophan + D-Glyceraldehyde 3-phosphate + H2O (R02722, EC 4.2.1.20). Catalysed by tryptophan synthase alpha chain: trpA (P8625_14630); tryptophan synthase beta chain: trpB (P8625_14635).

## Reaction sequence 5
Step 1: Acetyl-CoA + Oxaloacetate <=> Citrate. Citrate + CoA <=> Acetyl-CoA + H2O + Oxaloacetate (R00351, EC 2.3.3.1). Catalysed by citrate synthase: P8625_15520.
Step 2: Citrate <=> cis-Aconitate. Citrate <=> cis-Aconitate + H2O (R01325, EC 4.2.1.3). Catalysed by aconitate hydratase A / 2-methylisocitrate dehydratase: P8625_02130.
Step 3: cis-Aconitate <=> Isocitrate. Isocitrate <=> cis-Aconitate + H2O (R01900, EC 4.2.1.3). Catalysed by aconitate hydratase A / 2-methylisocitrate dehydratase: P8625_02130.
Step 4: Isocitrate <=> Glyoxylate. Isocitrate <=> Succinate + Glyoxylate (R00479, EC 4.1.3.1). Catalysed by isocitrate/methylisocitrate lyase: P8625_04515.
Step 5: Acetyl-CoA + Glyoxylate <=> (S)-Malate. (S)-Malate + CoA <=> Acetyl-CoA + H2O + Glyoxylate (R00472, EC 2.3.3.9). Catalysed by malate synthase: aceB (P8625_04520).
Step 6: (S)-Malate <=> Oxaloacetate. (S)-Malate + NAD+ <=> Oxaloacetate + NADH + H+ (R00342, EC 1.1.1.37). Catalysed by malate dehydrogenase: mdh (P8625_14795).

## Reaction sequence 6
Step 1: L-Aspartate <=> 4-Phospho-L-aspartate. Reaction R00480 (P8625_12115, thrA), as in step 1 of reaction sequence 3.
Step 2: 4-Phospho-L-aspartate <=> L-Aspartate 4-semialdehyde. Reaction R02291 (P8625_10555), as in step 2 of reaction sequence 3.
Step 3: L-Aspartate 4-semialdehyde <=> L-Homoserine. L-Homoserine + NAD+ <=> L-Aspartate 4-semialdehyde + NADH + H+ (R01773, EC 1.1.1.3). Catalysed by bifunctional aspartokinase / homoserine dehydrogenase 1: thrA. Alternatively: L-Homoserine + NADP+ <=> L-Aspartate 4-semialdehyde + NADPH + H+ (R01775, EC 1.1.1.3). Catalysed by bifunctional aspartokinase / homoserine dehydrogenase 1: thrA.
Step 4: L-Homoserine <=> O-Phospho-L-homoserine. ATP + L-Homoserine <=> ADP + O-Phospho-L-homoserine (R01771, EC 2.7.1.39). Catalysed by homoserine kinase: P8625_05725.
Step 5: O-Phospho-L-homoserine <=> L-Threonine. O-Phospho-L-homoserine + H2O <=> L-Threonine + Orthophosphate (R01466, EC 4.2.3.1). Catalysed by threonine synthase: thrC (P8625_05730).

## Reaction sequence 7 (genes listed for only part of it)
Step 1: Geranylgeranyl diphosphate <=> Prephytoene diphosphate. 2 Geranylgeranyl diphosphate <=> Diphosphate + Prephytoene diphosphate (R02065, EC 2.5.1.32). Catalysed by 15-cis-phytoene synthase: P8625_09160.
Step 2: Prephytoene diphosphate <=> 15-cis-Phytoene. Prephytoene diphosphate <=> Diphosphate + 15-cis-Phytoene (R04218, EC 2.5.1.32). Catalysed by 15-cis-phytoene synthase: P8625_09160.
Step 3: 15-cis-Phytoene <=> 15,9'-dicis-Phytofluene. Reaction R09653.
Step 4: 15,9'-dicis-Phytofluene <=> 9,15,9'-tricis-zeta-Carotene. Reaction R09654.
Step 5: 9,15,9'-tricis-zeta-Carotene <=> 9,9'-dicis-zeta-Carotene. Reaction R09655.
Step 6: 9,9'-dicis-zeta-Carotene <=> 7,9,9'-tricis-Neurosporene. Reaction R09656.
Step 7: 7,9,9'-tricis-Neurosporene <=> 7,9,7',9'-tetracis-Lycopene. Reaction R09658.
Step 8: 7,9,7',9'-tetracis-Lycopene <=> Lycopene. Reaction R07512.
Step 9: From the product of step 2: 15-cis-Phytoene <=> all-trans-Phytofluene. 15-cis-Phytoene + Acceptor <=> all-trans-Phytofluene + Reduced acceptor (R09692, EC 1.3.99.28, 1.3.99.29, 1.3.99.31). Catalysed by phytoene desaturase: crtI (P8625_09165).
Step 10: all-trans-Phytofluene <=> all-trans-zeta-Carotene. all-trans-Phytofluene + Acceptor <=> all-trans-zeta-Carotene + Reduced acceptor (R04787, EC 1.3.99.28, 1.3.99.29, 1.3.99.31). Catalysed by phytoene desaturase: crtI.
Step 11: all-trans-zeta-Carotene <=> all-trans-Neurosporene. all-trans-zeta-Carotene + Reduced acceptor + Oxygen <=> all-trans-Neurosporene + 2 H2O + Acceptor (R04798, EC 1.3.99.26, 1.3.99.28, 1.3.99.31). Catalysed by phytoene desaturase: crtI.
Step 12: all-trans-Neurosporene <=> Lycopene. all-trans-Neurosporene + Reduced acceptor + Oxygen <=> Lycopene + Acceptor + 2 H2O (R04800, EC 1.3.99.26, 1.3.99.31). Catalysed by phytoene desaturase: crtI.

## Reaction sequence 8
Step 1: 3-Methyl-2-oxobutanoic acid + Acetyl-CoA <=> alpha-Isopropylmalate. alpha-Isopropylmalate + CoA <=> Acetyl-CoA + 3-Methyl-2-oxobutanoic acid + H2O (R01213, EC 2.3.3.13). Catalysed by 2-isopropylmalate synthase: P8625_03365.
Step 2: alpha-Isopropylmalate <=> (2R,3S)-3-Isopropylmalate. alpha-Isopropylmalate <=> 2-Isopropylmaleate + H2O (R03968, EC 4.2.1.33). Catalysed by 3-isopropylmalate/(R)-2-methylmalate dehydratase large subunit: leuC (P8625_03360); 3-isopropylmalate/(R)-2-methylmalate dehydratase small subunit: leuD (P8625_03355). Then: (2R,3S)-3-Isopropylmalate <=> 2-Isopropylmaleate + H2O (R04001, EC 4.2.1.33). Catalysed by 3-isopropylmalate/(R)-2-methylmalate dehydratase large subunit: leuC; 3-isopropylmalate/(R)-2-methylmalate dehydratase small subunit: leuD.
Step 3: (2R,3S)-3-Isopropylmalate => 4-Methyl-2-oxopentanoate. (2R,3S)-3-Isopropylmalate + NAD+ <=> (2S)-2-Isopropyl-3-oxosuccinate + NADH + H+ (R04426, EC 1.1.1.85). Catalysed by 3-isopropylmalate dehydrogenase: leuB (P8625_03350). Then: 4-Methyl-2-oxopentanoate + CO2 <=> (2S)-2-Isopropyl-3-oxosuccinate (R01652). Non-enzymatic.

## Reaction sequence 9
Step 1: D-Glucose 1-phosphate <=> dTDP-glucose. dTTP + D-Glucose 1-phosphate <=> Diphosphate + dTDP-glucose (R02328, EC 2.7.7.24). Catalysed by glucose-1-phosphate thymidylyltransferase: rfbA (P8625_07500), P8625_10395.
Step 2: dTDP-glucose <=> dTDP-4-oxo-6-deoxy-D-glucose. dTDP-glucose <=> dTDP-4-oxo-6-deoxy-D-glucose + H2O (R06513, EC 4.2.1.46). Catalysed by dTDP-glucose 4,6-dehydratase: rfbB (P8625_07490).
Step 3: dTDP-4-oxo-6-deoxy-D-glucose <=> dTDP-4-dehydro-beta-L-rhamnose (R06514, EC 5.1.3.13). Catalysed by dTDP-4-dehydrorhamnose 3,5-epimerase: rfbC (P8625_07495).
Step 4: dTDP-4-dehydro-beta-L-rhamnose <=> dTDP-L-rhamnose. dTDP-L-rhamnose + NADP+ <=> dTDP-4-dehydro-beta-L-rhamnose + NADPH + H+ (R02777, EC 1.1.1.133). Catalysed by dTDP-4-dehydrorhamnose reductase: rfbD (P8625_06780).

## Reaction sequence 10
Step 1: Dimethylallyl diphosphate + Isopentenyl diphosphate <=> Geranyl diphosphate. Dimethylallyl diphosphate + Isopentenyl diphosphate <=> Diphosphate + Geranyl diphosphate (R01658, EC 2.5.1.1). Catalysed by geranylgeranyl diphosphate synthase, type II: P8625_09510.
Step 2: Geranyl diphosphate + Isopentenyl diphosphate <=> trans,trans-Farnesyl diphosphate. Geranyl diphosphate + Isopentenyl diphosphate <=> Diphosphate + trans,trans-Farnesyl diphosphate (R02003, EC 2.5.1.10). Catalysed by geranylgeranyl diphosphate synthase, type II: P8625_09510.
Step 3: trans,trans-Farnesyl diphosphate + Isopentenyl diphosphate <=> Geranylgeranyl diphosphate. trans,trans-Farnesyl diphosphate + Isopentenyl diphosphate <=> Diphosphate + Geranylgeranyl diphosphate (R02061, EC 2.5.1.29). Catalysed by geranylgeranyl diphosphate synthase, type II: P8625_09510.

## Reaction sequence 11
Step 1: Pyruvate <=> (S)-2-Acetolactate. (S)-2-Acetolactate + CO2 <=> 2 Pyruvate (R00226, EC 2.2.1.6). Catalysed by acetolactate synthase I/III small subunit: ilvN (P8625_03660).
Step 2: (S)-2-Acetolactate <=> 3-Hydroxy-3-methyl-2-oxobutanoic acid (R05071, EC 1.1.1.86). Catalysed by ketol-acid reductoisomerase: ilvC (P8625_03655).
Step 3: 3-Hydroxy-3-methyl-2-oxobutanoic acid <=> (R)-2,3-Dihydroxy-3-methylbutanoate. (R)-2,3-Dihydroxy-3-methylbutanoate + NADP+ <=> 3-Hydroxy-3-methyl-2-oxobutanoic acid + NADPH + H+ (R04440, EC 1.1.1.86). Catalysed by ketol-acid reductoisomerase: ilvC.
- Alternative to steps 2-3: (S)-2-Acetolactate => (R)-2,3-Dihydroxy-3-methylbutanoate. (R)-2,3-Dihydroxy-3-methylbutanoate + NADP+ <=> (S)-2-Acetolactate + NADPH + H+ (R04439, EC 1.1.1.86). Catalysed by ketol-acid reductoisomerase: ilvC.
Step 4: (R)-2,3-Dihydroxy-3-methylbutanoate <=> 3-Methyl-2-oxobutanoic acid. (R)-2,3-Dihydroxy-3-methylbutanoate <=> 3-Methyl-2-oxobutanoic acid + H2O (R04441, EC 4.2.1.9). Catalysed by dihydroxy-acid dehydratase: ilvD (P8625_03670).
Step 5: 3-Methyl-2-oxobutanoic acid <=> L-Valine. L-Valine + 2-Oxoglutarate <=> 3-Methyl-2-oxobutanoic acid + L-Glutamate (R01214, EC 2.6.1.42). Catalysed by branched-chain amino acid aminotransferase: P8625_03675, P8625_13315, P8625_15825.
Step 6: New starting compound: 2-Oxobutanoate <=> (S)-2-Aceto-2-hydroxybutanoate. Pyruvate + 2-Oxobutanoate <=> (S)-2-Aceto-2-hydroxybutanoate + CO2 (R08648, EC 2.2.1.6). Catalysed by acetolactate synthase I/III small subunit: ilvN.
Step 7: (S)-2-Aceto-2-hydroxybutanoate <=> (R)-3-Hydroxy-3-methyl-2-oxopentanoate (R05069, EC 1.1.1.86). Catalysed by ketol-acid reductoisomerase: ilvC.
Step 8: (R)-3-Hydroxy-3-methyl-2-oxopentanoate <=> (R)-2,3-Dihydroxy-3-methylpentanoate. (R)-2,3-Dihydroxy-3-methylpentanoate + NADP+ <=> (R)-3-Hydroxy-3-methyl-2-oxopentanoate + NADPH + H+ (R05068, EC 1.1.1.86). Catalysed by ketol-acid reductoisomerase: ilvC.
Step 9: (R)-2,3-Dihydroxy-3-methylpentanoate <=> (S)-3-Methyl-2-oxopentanoic acid. (R)-2,3-Dihydroxy-3-methylpentanoate <=> (S)-3-Methyl-2-oxopentanoic acid + H2O (R05070, EC 4.2.1.9). Catalysed by dihydroxy-acid dehydratase: ilvD.
Step 10: (S)-3-Methyl-2-oxopentanoic acid <=> L-Isoleucine. L-Isoleucine + 2-Oxoglutarate <=> (S)-3-Methyl-2-oxopentanoic acid + L-Glutamate (R02199, EC 2.6.1.42). Catalysed by branched-chain amino acid aminotransferase: P8625_03675, P8625_13315, P8625_15825.

## Reaction sequence 12 (genes listed for only part of it)
Step 1: GTP <=> 2,5-Diamino-6-(5-phospho-D-ribosylamino)pyrimidin-4(3H)-one. GTP + 4 H2O <=> Formate + 2,5-Diamino-6-(5-phospho-D-ribosylamino)pyrimidin-4(3H)-one + 2 Orthophosphate (R00425, EC 3.5.4.25). Catalysed by 3,4-dihydroxy 2-butanone 4-phosphate synthase / GTP cyclohydrolase II: ribB (P8625_06165).
Step 2: 2,5-Diamino-6-(5-phospho-D-ribosylamino)pyrimidin-4(3H)-one <=> 5-Amino-6-(5'-phosphoribosylamino)uracil. 2,5-Diamino-6-(5-phospho-D-ribosylamino)pyrimidin-4(3H)-one + H2O <=> 5-Amino-6-(5'-phosphoribosylamino)uracil + Ammonia (R03459, EC 3.5.4.26). Catalysed by diaminohydroxyphosphoribosylaminopyrimidine deaminase / 5-amino-6-(5-phosphoribosylamino)uracil reductase: ribD (P8625_03010).
Step 3: 5-Amino-6-(5'-phosphoribosylamino)uracil <=> 5-Amino-6-(5'-phospho-D-ribitylamino)uracil. 5-Amino-6-(5'-phospho-D-ribitylamino)uracil + NADP+ <=> 5-Amino-6-(5'-phosphoribosylamino)uracil + NADPH + H+ (R03458, EC 1.1.1.193). Catalysed by diaminohydroxyphosphoribosylaminopyrimidine deaminase / 5-amino-6-(5-phosphoribosylamino)uracil reductase: ribD.
Step 4: 5-Amino-6-(5'-phospho-D-ribitylamino)uracil <=> 5-Amino-6-(1-D-ribitylamino)uracil. Reaction R07280.
Step 5: New starting compound: D-Ribulose 5-phosphate <=> L-3,4-Dihydroxybutan-2-one 4-phosphate. D-Ribulose 5-phosphate <=> L-3,4-Dihydroxybutan-2-one 4-phosphate + Formate (R07281, EC 4.1.99.12). Catalysed by 3,4-dihydroxy 2-butanone 4-phosphate synthase / GTP cyclohydrolase II: ribB.
Step 6: 5-Amino-6-(1-D-ribitylamino)uracil + L-3,4-Dihydroxybutan-2-one 4-phosphate <=> 6,7-Dimethyl-8-(D-ribityl)lumazine. 5-Amino-6-(1-D-ribitylamino)uracil + L-3,4-Dihydroxybutan-2-one 4-phosphate <=> 6,7-Dimethyl-8-(D-ribityl)lumazine + 2 H2O + Orthophosphate (R04457, EC 2.5.1.78). Catalysed by 6,7-dimethyl-8-ribityllumazine synthase: ribH (P8625_05305).
Step 7: 6,7-Dimethyl-8-(D-ribityl)lumazine <=> Riboflavin. 2 6,7-Dimethyl-8-(D-ribityl)lumazine <=> Riboflavin + 5-Amino-6-(1-D-ribitylamino)uracil (R00066, EC 2.5.1.9). Catalysed by riboflavin synthase: P8625_09580.
Step 8: Riboflavin <=> FMN. ATP + Riboflavin <=> ADP + FMN (R00549, EC 2.7.1.26). Catalysed by riboflavin kinase / FMN adenylyltransferase: P8625_11985.
Step 9: FMN <=> FAD. ATP + FMN <=> Diphosphate + FAD (R00161, EC 2.7.7.2). Catalysed by riboflavin kinase / FMN adenylyltransferase: P8625_11985.

## Reaction sequence 13 (genes listed for only part of it)
Step 1: Chorismate <=> Isochorismate (R01717, EC 5.4.4.2). Catalysed by isochorismate synthase: P8625_00245.
Step 2: Isochorismate <=> 2-Succinyl-5-enolpyruvyl-6-hydroxy-3-cyclohexene-1-carboxylate. Isochorismate + 2-Oxoglutarate <=> 2-Succinyl-5-enolpyruvyl-6-hydroxy-3-cyclohexene-1-carboxylate + CO2 (R08165, EC 2.2.1.9). Catalysed by 2-succinyl-5-enolpyruvyl-6-hydroxy-3-cyclohexene-1-carboxylate synthase: menD (P8625_06115).
Step 3: 2-Succinyl-5-enolpyruvyl-6-hydroxy-3-cyclohexene-1-carboxylate <=> (1R,6R)-6-Hydroxy-2-succinylcyclohexa-2,4-diene-1-carboxylate. Reaction R08166.
Step 4: (1R,6R)-6-Hydroxy-2-succinylcyclohexa-2,4-diene-1-carboxylate <=> 2-Succinylbenzoate. 2-Succinylbenzoate + H2O <=> (1R,6R)-6-Hydroxy-2-succinylcyclohexa-2,4-diene-1-carboxylate (R04031, EC 4.2.1.113). Catalysed by o-succinylbenzoate synthase: P8625_01835.
Step 5: 2-Succinylbenzoate <=> 2-Succinylbenzoyl-CoA. ATP + 2-Succinylbenzoate + CoA <=> AMP + Diphosphate + 2-Succinylbenzoyl-CoA (R04030, EC 6.2.1.26). Catalysed by o-succinylbenzoate---CoA ligase: P8625_01845.
Step 6: 2-Succinylbenzoyl-CoA <=> 1,4-Dihydroxy-2-naphthoyl-CoA. 2-Succinylbenzoyl-CoA <=> 1,4-Dihydroxy-2-naphthoyl-CoA + H2O (R07263, EC 4.1.3.36). Catalysed by naphthoate synthase: P8625_06100.
Step 7: 1,4-Dihydroxy-2-naphthoyl-CoA <=> 1,4-Dihydroxy-2-naphthoate. 1,4-Dihydroxy-2-naphthoyl-CoA + H2O <=> 1,4-Dihydroxy-2-naphthoate + CoA (R07262, EC 3.1.2.28). Catalysed by 1,4-dihydroxy-2-naphthoyl-CoA hydrolase: P8625_00255.
Step 8: 1,4-Dihydroxy-2-naphthoate + all-trans-Polyprenyl diphosphate <=> Demethylmenaquinol. all-trans-Polyprenyl diphosphate + 1,4-Dihydroxy-2-naphthoate <=> Demethylmenaquinol + Diphosphate + CO2 (R10757, EC 2.5.1.74). Catalysed by 1,4-dihydroxy-2-naphthoate polyprenyltransferase: menA (P8625_01815).
Step 9: Demethylmenaquinol <=> Menaquinol. Demethylmenaquinol + S-Adenosyl-L-methionine <=> Menaquinol + S-Adenosyl-L-homocysteine (R09736, EC 2.1.1.163). Catalysed by demethylmenaquinone methyltransferase / 2-methoxy-6-polyprenyl-1,4-benzoquinol methylase: ubiE (P8625_14830).

## Reaction sequence 14 (genes listed for only part of it)
Step 1: L-Glutamyl-tRNA(Glu) <=> (S)-4-Amino-5-oxopentanoate. Reaction R04109 (hemA), as in step 2 of reaction sequence 2.
Step 2: (S)-4-Amino-5-oxopentanoate <=> 5-Aminolevulinate. Reaction R02272 (hemL), as in step 3 of reaction sequence 2.
Step 3: 5-Aminolevulinate <=> Porphobilinogen. Reaction R00036 (hemB), as in step 4 of reaction sequence 2.
Step 4: Porphobilinogen <=> Hydroxymethylbilane. Reaction R00084 (hemC), as in step 5 of reaction sequence 2.
Step 5: Hydroxymethylbilane <=> Uroporphyrinogen III. Reaction R03165 (P8625_12330), as in step 6 of reaction sequence 2.
Step 6: Uroporphyrinogen III <=> Precorrin 2. 2 S-Adenosyl-L-methionine + Uroporphyrinogen III <=> 2 S-Adenosyl-L-homocysteine + Precorrin 2 (R03194, EC 2.1.1.107). Catalysed by uroporphyrin-III C-methyltransferase: cobA (P8625_00515).
Step 7: Precorrin 2 <=> Sirohydrochlorin. Precorrin 2 + NAD+ <=> Sirohydrochlorin + NADH + H+ (R03947, EC 1.3.1.76). Catalysed by precorrin-2 dehydrogenase: P8625_00520.
Step 8: Sirohydrochlorin <=> Siroheme. Reaction R02864.

## Reaction sequence 15 (genes listed for only part of it)
Step 1: Phosphoenolpyruvate + D-Erythrose 4-phosphate <=> 2-Dehydro-3-deoxy-D-arabino-heptonate 7-phosphate. Reaction R01826.
Step 2: 2-Dehydro-3-deoxy-D-arabino-heptonate 7-phosphate <=> 3-Dehydroquinate. 2-Dehydro-3-deoxy-D-arabino-heptonate 7-phosphate <=> 3-Dehydroquinate + Orthophosphate (R03083, EC 4.2.3.4). Catalysed by 3-dehydroquinate synthase: aroB (P8625_00590).
Step 3: 3-Dehydroquinate <=> 3-Dehydroshikimate. 3-Dehydroquinate <=> 3-Dehydroshikimate + H2O (R03084, EC 4.2.1.10). Catalysed by 3-dehydroquinate dehydratase II: aroQ (P8625_01400).
Step 4: 3-Dehydroshikimate <=> Shikimate. Reaction R02413.
Step 5: Shikimate <=> Shikimate 3-phosphate. ATP + Shikimate <=> ADP + Shikimate 3-phosphate (R02412, EC 2.7.1.71). Catalysed by shikimate kinase: P8625_02745.
Step 6: Shikimate 3-phosphate <=> 5-O-(1-Carboxyvinyl)-3-phosphoshikimate. Phosphoenolpyruvate + Shikimate 3-phosphate <=> Orthophosphate + 5-O-(1-Carboxyvinyl)-3-phosphoshikimate (R03460, EC 2.5.1.19). Catalysed by 3-phosphoshikimate 1-carboxyvinyltransferase: P8625_08370.
Step 7: 5-O-(1-Carboxyvinyl)-3-phosphoshikimate <=> Chorismate. 5-O-(1-Carboxyvinyl)-3-phosphoshikimate <=> Chorismate + Orthophosphate (R01714, EC 4.2.3.5). Catalysed by chorismate synthase: aroC (P8625_05250).

## Reaction sequence 16 (genes listed for only part of it)
Step 1: Acetyl-CoA <=> Acetoacetyl-CoA. 2 Acetyl-CoA <=> CoA + Acetoacetyl-CoA (R00238, EC 2.3.1.16, 2.3.1.9). Catalysed by acetyl-CoA C-acetyltransferase: P8625_15625; acetyl-CoA acyltransferase: P8625_07105.
Step 2: Acetoacetyl-CoA + Acetyl-CoA <=> (S)-3-Hydroxy-3-methylglutaryl-CoA. Reaction R01978.
Step 3: (S)-3-Hydroxy-3-methylglutaryl-CoA <=> (R)-Mevalonate. Reaction R02082.
Step 4: (R)-Mevalonate <=> (R)-5-Phosphomevalonate. ATP + (R)-Mevalonate <=> ADP + (R)-5-Phosphomevalonate (R02245, EC 2.7.1.36). Catalysed by mevalonate kinase: P8625_14920.
Step 5: (R)-5-Phosphomevalonate <=> (R)-5-Diphosphomevalonate. Reaction R03245.
Step 6: (R)-5-Diphosphomevalonate <=> Isopentenyl diphosphate. ATP + (R)-5-Diphosphomevalonate <=> ADP + Orthophosphate + Isopentenyl diphosphate + CO2 (R01121, EC 4.1.1.33). Catalysed by diphosphomevalonate decarboxylase: P8625_14930.
Step 7: Isopentenyl diphosphate <=> Dimethylallyl diphosphate (R01123, EC 5.3.3.2). Catalysed by isopentenyl-diphosphate Delta-isomerase: P8625_00825, idi (P8625_01655).

## Reaction sequence 17 (genes listed for only part of it)
Step 1: Ammonia <=> L-Glutamine. ATP + L-Glutamate + Ammonia <=> ADP + Orthophosphate + L-Glutamine (R00253, EC 6.3.1.2). Catalysed by glutamine synthetase: P8625_07895, P8625_07900.
Step 2: L-Glutamine <=> Carbamoyl phosphate. 2 ATP + L-Glutamine + HCO3- + H2O <=> 2 ADP + Orthophosphate + L-Glutamate + Carbamoyl phosphate (R00575, EC 6.3.5.5). Catalysed by carbamoyl-phosphate synthase large subunit: carB (P8625_04570); carbamoyl-phosphate synthase small subunit: carA (P8625_15505).
Step 3: Carbamoyl phosphate <=> L-Citrulline. Reaction R01398.
Step 4: L-Citrulline <=> N-(L-Arginino)succinate. ATP + L-Citrulline + L-Aspartate <=> AMP + Diphosphate + N-(L-Arginino)succinate (R01954, EC 6.3.4.5). Catalysed by argininosuccinate synthase: argG (P8625_03685).
Step 5: N-(L-Arginino)succinate <=> L-Arginine. N-(L-Arginino)succinate <=> Fumarate + L-Arginine (R01086, EC 4.3.2.1). Catalysed by argininosuccinate lyase: argH (P8625_03725).
Step 6: L-Arginine <=> CO2 + Ammonia. Reaction R13308.

## Reaction sequence 18
Step 1: Chorismate <=> Prephenate (R01715, EC 5.4.99.5). Catalysed by chorismate mutase: P8625_13025.
Step 2: Prephenate <=> Phenylpyruvate. Prephenate <=> Phenylpyruvate + H2O + CO2 (R01373, EC 4.2.1.51). Catalysed by prephenate dehydratase: P8625_13040.
Step 3: Phenylpyruvate <=> L-Phenylalanine. L-Phenylalanine + 2-Oxoglutarate <=> Phenylpyruvate + L-Glutamate (R00694, EC 2.6.1.1, 2.6.1.9). Catalysed by aspartate aminotransferase: P8625_04265, P8625_12725; histidinol-phosphate aminotransferase: hisC.

## Reaction sequence 19 (genes listed for only part of it)
Step 1: L-Valine <=> 3-Methyl-2-oxobutanoic acid. Reaction R01214 (P8625_03675, P8625_13315, P8625_15825), as in step 5 of reaction sequence 11.
Step 2: 3-Methyl-2-oxobutanoic acid <=> 2-Dehydropantoate. 5,10-Methylenetetrahydrofolate + 3-Methyl-2-oxobutanoic acid + H2O <=> Tetrahydrofolate + 2-Dehydropantoate (R01226, EC 2.1.2.11). Catalysed by 3-methyl-2-oxobutanoate hydroxymethyltransferase: panB (P8625_12225).
Step 3: 2-Dehydropantoate <=> (R)-Pantoate. Reaction R02472.
Step 4: New starting compound: L-Aspartate <=> beta-Alanine. L-Aspartate <=> beta-Alanine + CO2 (R00489, EC 4.1.1.11). Catalysed by aspartate 1-decarboxylase: P8625_11785.
Step 5: (R)-Pantoate + beta-Alanine <=> Pantothenate. Reaction R02473.

## Reaction sequence 20 (genes listed for only part of it)
Step 1: Lycopene <=> gamma-Carotene. Reaction R05341.
Step 2: gamma-Carotene <=> beta-Carotene. Reaction R03824.
Step 3: beta-Carotene <=> beta-Cryptoxanthin. beta-Carotene + 2 Reduced ferredoxin + H+ + Oxygen <=> beta-Cryptoxanthin + 2 Oxidized ferredoxin + H2O (R07558, EC 1.14.15.24). Catalysed by beta-carotene 3-hydroxylase: P8625_09150.
Step 4: beta-Cryptoxanthin <=> Zeaxanthin. beta-Cryptoxanthin + 2 Reduced ferredoxin + H+ + Oxygen <=> Zeaxanthin + 2 Oxidized ferredoxin + H2O (R07559, EC 1.14.15.24). Catalysed by beta-carotene 3-hydroxylase: P8625_09150.

## Further reactions
- 3-Oxo-OPC8-CoA <=> OPC6-CoA. OPC6-CoA + Acetyl-CoA <=> CoA + 3-Oxo-OPC8-CoA (R07891, EC 2.3.1.16). Catalysed by acetyl-CoA acyltransferase: P8625_07105.
- 3-Oxo-OPC6-CoA <=> OPC4-CoA. OPC4-CoA + Acetyl-CoA <=> CoA + 3-Oxo-OPC6-CoA (R07895, EC 2.3.1.16). Catalysed by acetyl-CoA acyltransferase: P8625_07105.
- 3-Oxo-OPC4-CoA <=> (+)-7-Isojasmonic acid CoA. (+)-7-Isojasmonic acid CoA + Acetyl-CoA <=> CoA + 3-Oxo-OPC4-CoA (R07899, EC 2.3.1.16). Catalysed by acetyl-CoA acyltransferase: P8625_07105.
- (S)-3-Hydroxy-3-methylglutaryl-CoA <=> (R)-Mevalonate. (R)-Mevalonate + CoA + 2 NAD+ <=> (S)-3-Hydroxy-3-methylglutaryl-CoA + 2 NADH + 2 H+ (R02081, EC 1.1.1.88). Catalysed by hydroxymethylglutaryl-CoA reductase: P8625_14985.
- Glycine <=> L-Serine. 5,10-Methylenetetrahydrofolate + Glycine + H2O <=> Tetrahydrofolate + L-Serine (R00945, EC 2.1.2.1). Catalysed by glycine hydroxymethyltransferase: glyA (P8625_04705).
- Glycine <=> Ammonia. Glycine + Tetrahydrofolate + NAD+ <=> 5,10-Methylenetetrahydrofolate + Ammonia + CO2 + NADH + H+ (R01221, EC 1.4.1.27). Catalysed by glycine cleavage system P protein (glycine dehydrogenase): gcvP (P8625_00280); dihydrolipoyl dehydrogenase: lpdA (P8625_04130), lpdA (P8625_14380); glycine cleavage system T protein (aminomethyltransferase): gcvT (P8625_03485); glycine cleavage system H protein: gcvH (P8625_09930).

The pathway described above: Biosynthesis of secondary metabolites - Tenacibaculum tangerinum
KEGG pathway ttg01110
Class: Pathway map
